# Cardiolipin Biosynthesis CL(14:0/16:1(9Z)/16:1(9Z)/22:0) (SMP0096624, PW097647)

Organism: Drosophila melanogaster
Category: Metabolic

## Summary
Cardiolipin (CL) is an important component of the inner mitochondrial membrane where it constitutes about 20% of the total lipid composition. It is essential for the optimal function of numerous enzymes that are involved in mitochondrial energy metabolism (Wikipedia). Cardiolipin biosynthesis occurs mainly in the mitochondria, but there also exists an alternative synthesis route for CDP-diacylglycerol that takes place in the endoplasmic reticulum. This second route may supplement this pathway. All membrane-localized enzymes are coloured dark green in the image. First, dihydroxyacetone phosphate (or glycerone phosphate) from glycolysis is used by the cytosolic enzyme glycerol-3-phosphate dehydrogenase [NAD(+)] to synthesize sn-glycerol 3-phosphate. Second, the mitochondrial outer membrane enzyme glycerol-3-phosphate acyltransferase esterifies an acyl-group to the sn-1 position of sn-glycerol 3-phosphate to form 1-acyl-sn-glycerol 3-phosphate (lysophosphatidic acid or LPA). Third, the enzyme 1-acyl-sn-glycerol-3-phosphate acyltransferase converts LPA into phosphatidic acid (PA or 1,2-diacyl-sn-glycerol 3-phosphate) by esterifying an acyl-group to the sn-2 position of the glycerol backbone. PA is then transferred to the inner mitochondrial membrane to continue cardiolipin synthesis. Fourth, magnesium-dependent phosphatidate cytidylyltransferase catalyzes the conversion of PA into CDP-diacylglycerol. Fifth, CDP-diacylglycerol--glycerol-3-phosphate 3-phosphatidyltransferase synthesizes phosphatidylglycerophosphate (PGP). Sixth, phosphatidylglycerophosphatase and protein-tyrosine phosphatase dephosphorylates PGP to form phosphatidylglycerol (PG). Last, cardiolipin synthase catalyzes the synthesis of cardiolipin by transferring a phosphatidyl group from a second CDP-diacylglycerol to PG. It requires a divalent metal cation cofactor.

## Reactions and transport
1. NADH + Dihydroxyacetone phosphate + Hydrogen Ion => NAD + Glycerol 3-phosphate; enzyme: Glycerol-3-phosphate dehydrogenase [NAD(+)], cytoplasmic (Gpdh)
2. Tetradecanoyl-CoA + Glycerol 3-phosphate => Coenzyme A + LPA(14:0/0:0); enzyme: BcDNA.GH07066 (mino)
3. LPA(14:0/0:0) + Palmitoleyl-CoA => Coenzyme A + PA(14:0/16:1(9Z)); enzyme: 1-acyl-sn-glycerol-3-phosphate acyltransferase (Agpat1)
4. Transport: PA(14:0/16:1(9Z)) [Mitochondrial Outer Membrane] => PA(14:0/16:1(9Z)) [Mitochondrial Inner Membrane]
5. Cytidine triphosphate + PA(14:0/16:1(9Z)) => CDP-DG(14:0/16:1(9Z)) + Pyrophosphate; enzyme: Phosphatidate cytidylyltransferase (CdsA-RA); EC 2.7.7.41
6. CDP-DG(14:0/16:1(9Z)) + Glycerol 3-phosphate => Cytidine monophosphate + PGP(14:0/16:1(9Z)); enzyme: CDP-diacylglycerol--glycerol-3-phosphate 3-phosphatidyltransferase (PL D); EC 2.7.8.5
7. Water + PGP(14:0/16:1(9Z)) => PG(14:0/16:1(9Z)) + Phosphate; enzyme: Phosphatidylglycerophosphatase and protein-tyrosine phosphatase 1 (PTPMT1)
8. PG(14:0/16:1(9Z)) + CDP-DG(16:1(9Z)/22:0) => Cytidine monophosphate + CL(14:0/16:1(9Z)/16:1(9Z)/22:0); enzyme: Probable cardiolipin synthase (CMP-forming) (CLS)

## Linked pathways
Glycolysis via Dihydroxyacetone phosphate

## Proteins
Phosphatidate cytidylyltransferase (CdsA-RA, B6IDT4); BcDNA.GH07066 (mino, Q9Y137); 1-acyl-sn-glycerol-3-phosphate acyltransferase (Agpat1, Q9VYJ4); Glycerol-3-phosphate dehydrogenase [NAD(+)], cytoplasmic (Gpdh, Q9VML0); CDP-diacylglycerol--glycerol-3-phosphate 3-phosphatidyltransferase (PL D, Q9VE36); Phosphatidylglycerophosphatase and protein-tyrosine phosphatase 1 (PTPMT1, Q9VCI6); Probable cardiolipin synthase (CMP-forming) (CLS, Q9VBN4)

## Metabolites
CDP-DG(14:0/16:1(9Z)); CDP-DG(16:1(9Z)/22:0); CL(14:0/16:1(9Z)/16:1(9Z)/22:0); Coenzyme A; Cytidine monophosphate; Cytidine triphosphate; Dihydroxyacetone phosphate; Glycerol 3-phosphate; Hydrogen Ion; LPA(14:0/0:0); NAD; NADH; PA(14:0/16:1(9Z)); PG(14:0/16:1(9Z)); PGP(14:0/16:1(9Z)); Palmitoleyl-CoA; Phosphate; Pyrophosphate; Tetradecanoyl-CoA; Water